Ether lipid metabolism in Homo sapiens
Subsystem of blankName (saracardoso/Metabolic_Models), a genome-scale metabolic model of Homo sapiens. It holds 8 reactions and 40 genes.

1. MAR07598, EC 3.1.3.4
   2-acyl-1-alkyl-sn-glycero-3-phosphate + H2O => 1-alkyl-2-acylglycerol + Pi  (cytosol)
   Genes: PLPP1 or LPIN2 or PLPPR2 or PLPPR4 or PLPPR3 or LPIN3 or LPIN1 or PLPP2 or PLPP5 or PLPP3 or PLPP4
   KEGG R04162; MetaNetX MNXR108700 Closed in the default model.

2. MAR07600, EC 2.7.8.2
   1-alkyl-2-acylglycerol + CDP-choline => 1-radyl-2-acyl-sn-glycero-3-phosphocholine + CMP + H+  (cytosol)
   Genes: CHPT1 or CEPT1
   KEGG R07389; MetaNetX MNXR95531 Closed in the default model.

3. MAR07615, EC 3.1.1.4
   1-radyl-2-acyl-sn-glycero-3-phosphocholine + H2O => 1-organyl-2-lyso-sn-glycero-3-phosphocholine + H+ + fatty acid pool  (cytosol)
   Genes: PLA2G10 or PLA2G3 or PLA2G4C or PLA2G4A or PLA2G2D or PLA2G12A or PLA2G5 or PLA2G12B or PLA2G2F or PLA2G4D or PLB1 or PLA2G4F or JMJD7-PLA2G4B or PLA2G1B or PLAAT3 or PLA2G6 or PLA2G2C or PLA2G4E or PLA2G2A or PLA2G2E or PLA2G4B
   KEGG R07387; MetaNetX MNXR111044 Closed in the default model.

4. MAR07614, EC 2.3.1.23
   1-organyl-2-lyso-sn-glycero-3-phosphocholine + acyl-CoA pool => 1-radyl-2-acyl-sn-glycero-3-phosphocholine + CoA  (cytosol)
   Genes: LPCAT2 or LPCAT3 or LPCAT1 or LPCAT4
   KEGG R03438; MetaNetX MNXR108170 Closed in the default model.

5. MAR07610, EC 2.7.8.2
   1-alkyl-2-acetyl-sn-glycerol + CDP-choline <=> 2-acetyl-1-alkyl-sn-glycero-3-phosphocholine + CMP + H+  (cytosol)
   Genes: CHPT1 or CEPT1
   KEGG R04321; MetaNetX MNXR108810

6. fatty acyl-CoA reduction
   2 H+ + 2 NADPH + acyl-CoA pool => CoA + 2 NADP+ + Hydroxy Alkyl Chain  (peroxisome)
   Genes: FAR2 or FAR1
   MetaNetX MNXR112893

7. MAR07602, EC 2.3.1.23
   1-(1-alkenyl)-sn-glycero-3-phosphoethanolamine + acyl-CoA pool => CoA + O-1-alk-1-enyl-2-acyl-sn-glycero-3-phosphoethanolamine  (cytosol)
   Genes: LPCAT2 or LPCAT3 or LPCAT1 or LPCAT4
   KEGG R04413; MetaNetX MNXR108876 Closed in the default model.

8. MAR07603, EC 3.1.1.4
   H2O + O-1-alk-1-enyl-2-acyl-sn-glycero-3-phosphoethanolamine => 1-(1-alkenyl)-sn-glycero-3-phosphoethanolamine + H+ + fatty acid pool  (cytosol)
   Genes: PLA2G10 or PLA2G3 or PLA2G4C or PLA2G4A or PLA2G2D or PLA2G12A or PLA2G5 or PLA2G12B or PLA2G2F or PLA2G4D or PLB1 or PLA2G4F or JMJD7-PLA2G4B or PLA2G1B or PLAAT3 or PLA2G6 or PLA2G2C or PLA2G4E or PLA2G2A or PLA2G2E or PLA2G4B
   KEGG R07379; MetaNetX MNXR111036 Closed in the default model.

Genes: PLPP1, LPIN2, PLPPR2, PLPPR4, PLPPR3, LPIN3, LPIN1, PLPP2, PLPP5, PLPP3, PLPP4, CHPT1, CEPT1, LPCAT2, LPCAT3, LPCAT1, LPCAT4, PLA2G10, PLA2G3, PLA2G4C, PLA2G4A, PLA2G2D, PLA2G12A, PLA2G5, PLA2G12B, PLA2G2F, PLA2G4D, PLB1, PLA2G4F, JMJD7-PLA2G4B, PLA2G1B, PLAAT3, PLA2G6, PLA2G2C, PLA2G4E, PLA2G2A, PLA2G2E, PLA2G4B, FAR2, FAR1